Cardiolipin Biosynthesis CL(18:1(9Z)/20:0/22:0/22:1(13Z)) (SMP0099512, PW100535)

Organism: Drosophila melanogaster
Category: Metabolite Pathway / Metabolic

Summary
Cardiolipin (CL) is an important component of the inner mitochondrial membrane where it constitutes about 20% of the total lipid composition. It is essential for the optimal function of numerous enzymes that are involved in mitochondrial energy metabolism (Wikipedia). Cardiolipin biosynthesis occurs mainly in the mitochondria, but there also exists an alternative synthesis route for CDP-diacylglycerol that takes place in the endoplasmic reticulum. This second route may supplement this pathway. All membrane-localized enzymes are coloured dark green in the image. First, dihydroxyacetone phosphate (or glycerone phosphate) from glycolysis is used by the cytosolic enzyme glycerol-3-phosphate dehydrogenase [NAD(+)] to synthesize sn-glycerol 3-phosphate. Second, the mitochondrial outer membrane enzyme glycerol-3-phosphate acyltransferase esterifies an acyl-group to the sn-1 position of sn-glycerol 3-phosphate to form 1-acyl-sn-glycerol 3-phosphate (lysophosphatidic acid or LPA). Third, the enzyme 1-acyl-sn-glycerol-3-phosphate acyltransferase converts LPA into phosphatidic acid (PA or 1,2-diacyl-sn-glycerol 3-phosphate) by esterifying an acyl-group to the sn-2 position of the glycerol backbone. PA is then transferred to the inner mitochondrial membrane to continue cardiolipin synthesis. Fourth, magnesium-dependent phosphatidate cytidylyltransferase catalyzes the conversion of PA into CDP-diacylglycerol. Fifth, CDP-diacylglycerol--glycerol-3-phosphate 3-phosphatidyltransferase synthesizes phosphatidylglycerophosphate (PGP). Sixth, phosphatidylglycerophosphatase and protein-tyrosine phosphatase dephosphorylates PGP to form phosphatidylglycerol (PG). Last, cardiolipin synthase catalyzes the synthesis of cardiolipin by transferring a phosphatidyl group from a second CDP-diacylglycerol to PG. It requires a divalent metal cation cofactor.

Steps
1. NADH + Dihydroxyacetone phosphate + Hydrogen Ion => NAD + Glycerol 3-phosphate; enzyme: Glycerol-3-phosphate dehydrogenase [NAD(+)], cytoplasmic (Gpdh)
2. Oleoyl-CoA + Glycerol 3-phosphate => Coenzyme A + LPA(18:1(9Z)/0:0); enzyme: BcDNA.GH07066 (mino)
3. Eicosanoyl-CoA + LPA(18:1(9Z)/0:0) => Coenzyme A + PA(18:1(9Z)/20:0); enzyme: 1-acyl-sn-glycerol-3-phosphate acyltransferase (Agpat1)
4. Transport: PA(18:1(9Z)/20:0) [Mitochondrial Outer Membrane] => PA(18:1(9Z)/20:0) [Mitochondrial Inner Membrane]
5. Cytidine triphosphate + PA(18:1(9Z)/20:0) => CDP-DG(18:1(9Z)/20:0) + Pyrophosphate; enzyme: Phosphatidate cytidylyltransferase (CdsA-RA); EC 2.7.7.41
6. CDP-DG(18:1(9Z)/20:0) + Glycerol 3-phosphate => Cytidine monophosphate + PGP(18:1(9Z)/20:0); enzyme: CDP-diacylglycerol--glycerol-3-phosphate 3-phosphatidyltransferase (PL D); EC 2.7.8.5
7. Water + PGP(18:1(9Z)/20:0) => PG(18:1(9Z)/20:0) + Phosphate; enzyme: Phosphatidylglycerophosphatase and protein-tyrosine phosphatase 1 (PTPMT1)
8. PG(18:1(9Z)/20:0) + CDP-DG(22:0/22:1(13Z)) => Cytidine monophosphate + CL(18:1(9Z)/20:0/22:0/22:1(13Z)); enzyme: Probable cardiolipin synthase (CMP-forming) (CLS)

Linked pathways
Glycolysis via Dihydroxyacetone phosphate

Proteins
Phosphatidate cytidylyltransferase (CdsA-RA, B6IDT4); BcDNA.GH07066 (mino, Q9Y137); 1-acyl-sn-glycerol-3-phosphate acyltransferase (Agpat1, Q9VYJ4); Glycerol-3-phosphate dehydrogenase [NAD(+)], cytoplasmic (Gpdh, Q9VML0); CDP-diacylglycerol--glycerol-3-phosphate 3-phosphatidyltransferase (PL D, Q9VE36); Phosphatidylglycerophosphatase and protein-tyrosine phosphatase 1 (PTPMT1, Q9VCI6); Probable cardiolipin synthase (CMP-forming) (CLS, Q9VBN4)

Metabolites
CDP-DG(18:1(9Z)/20:0); CDP-DG(22:0/22:1(13Z)); CL(18:1(9Z)/20:0/22:0/22:1(13Z)); Coenzyme A; Cytidine monophosphate; Cytidine triphosphate; Dihydroxyacetone phosphate; Eicosanoyl-CoA; Glycerol 3-phosphate; Hydrogen Ion; LPA(18:1(9Z)/0:0); NAD; NADH; Oleoyl-CoA; PA(18:1(9Z)/20:0); PG(18:1(9Z)/20:0); PGP(18:1(9Z)/20:0); Phosphate; Pyrophosphate; Water

References
PMID 21676256, PMID 22409430, PMID 21985965, PMID 10731132, PMID 12537568, PMID 12537572